# Lipopolysaccharide biosynthesis - Mannheimia haemolytica D174
KEGG pathway mhao00540
Organism: Mannheimia haemolytica D174 (Prokaryotes > Bacteria > other Gammaproteobacteria > Mannheimia)
Derived from the reference map by orthology, which does not show that the pathway is active here.
Class: Metabolism > Glycan biosynthesis and metabolism

KDO2-lipid A biosynthesis, Raetz pathway, LpxL-LpxM type (module M00060, partly present):
Step 1: UDP-N-acetyl-alpha-D-glucosamine => UDP-3-O-(3-hydroxytetradecanoyl)-N-acetylglucosamine. (3R)-3-Hydroxytetradecanoyl-[acyl-carrier protein] + UDP-N-acetyl-alpha-D-glucosamine <=> Acyl-carrier protein + UDP-3-O-(3-hydroxytetradecanoyl)-N-acetylglucosamine (R04567, EC 2.3.1.129). Catalysed by UDP-N-acetylglucosamine acyltransferase: J451_13280.
Step 2: UDP-3-O-(3-hydroxytetradecanoyl)-N-acetylglucosamine => UDP-3-O-(3-hydroxytetradecanoyl)-D-glucosamine. UDP-3-O-(3-hydroxytetradecanoyl)-N-acetylglucosamine + H2O <=> UDP-3-O-(3-hydroxytetradecanoyl)-D-glucosamine + Acetate (R04587, EC 3.5.1.108). Catalysed by UDP-3-O-[3-hydroxymyristoyl] N-acetylglucosamine deacetylase: lpxC (J451_05805).
Step 3: UDP-3-O-(3-hydroxytetradecanoyl)-D-glucosamine => UDP-2,3-bis(3-hydroxytetradecanoyl)glucosamine. UDP-3-O-(3-hydroxytetradecanoyl)-D-glucosamine + (3R)-3-Hydroxytetradecanoyl-[acyl-carrier protein] <=> UDP-2,3-bis(3-hydroxytetradecanoyl)glucosamine + Acyl-carrier protein (R04550, EC 2.3.1.191). Catalysed by UDP-3-O-[3-hydroxymyristoyl] glucosamine N-acyltransferase: lpxD (J451_13290).
Step 4: UDP-2,3-bis(3-hydroxytetradecanoyl)glucosamine => Lipid X. UDP-2,3-bis(3-hydroxytetradecanoyl)glucosamine + H2O <=> UMP + Lipid X (R04549, EC 3.6.1.54). Catalysed by UDP-2,3-diacylglucosamine hydrolase: J451_06800.
Step 5: UDP-2,3-bis(3-hydroxytetradecanoyl)glucosamine + Lipid X => Lipid A disaccharide. Reaction R04606. No gene is listed for this step.
Step 6: Lipid A disaccharide => 2,3,2'3'-Tetrakis(3-hydroxytetradecanoyl)-D-glucosaminyl-1,6-beta-D-glucosamine 1,4'-bisphosphate. ATP + Lipid A disaccharide <=> ADP + 2,3,2'3'-Tetrakis(3-hydroxytetradecanoyl)-D-glucosaminyl-1,6-beta-D-glucosamine 1,4'-bisphosphate (R04657, EC 2.7.1.130). Catalysed by tetraacyldisaccharide 4'-kinase: lpxK (J451_11330).
Step 7: 2,3,2'3'-Tetrakis(3-hydroxytetradecanoyl)-D-glucosaminyl-1,6-beta-D-glucosamine 1,4'-bisphosphate => 3-Deoxy-D-manno-octulosonyl-lipid IV(A). 2,3,2'3'-Tetrakis(3-hydroxytetradecanoyl)-D-glucosaminyl-1,6-beta-D-glucosamine 1,4'-bisphosphate + CMP-3-deoxy-D-manno-octulosonate <=> 3-Deoxy-D-manno-octulosonyl-lipid IV(A) + CMP (R04658, EC 2.4.99.12). Catalysed by 3-deoxy-D-manno-octulosonic-acid transferase: J451_04130.
Step 8: 3-Deoxy-D-manno-octulosonyl-lipid IV(A) => KDO2-lipid IVA. 3-Deoxy-D-manno-octulosonyl-lipid IV(A) + CMP-3-deoxy-D-manno-octulosonate <=> KDO2-lipid IVA + CMP (R05074, EC 2.4.99.13). Catalysed by 3-deoxy-D-manno-octulosonic-acid transferase: J451_04130.
Step 9: KDO2-lipid IVA => Lauroyl-KDO2-lipid IV(A). Dodecanoyl-[acyl-carrier protein] + KDO2-lipid IVA <=> Lauroyl-KDO2-lipid IV(A) + Acyl-carrier protein (R05146, EC 2.3.1.241). Catalysed by Kdo2-lipid IVA lauroyltransferase/acyltransferase: J451_12065.
Step 10: Lauroyl-KDO2-lipid IV(A) => KDO2-lipid A. Tetradecanoyl-[acp] + Lauroyl-KDO2-lipid IV(A) <=> KDO2-lipid A + Acyl-carrier protein (R05075, EC 2.3.1.243). Catalysed by lauroyl-Kdo2-lipid IVA myristoyltransferase: J451_11535.

Further reactions:
- 3-Deoxy-D-manno-octulosonyl-lipid IV(A) => 4-O-Phospho-alpha-Kdo-(2->6)-lipid IVA. 3-Deoxy-D-manno-octulosonyl-lipid IV(A) + ATP <=> 4-O-Phospho-alpha-Kdo-(2->6)-lipid IVA + ADP (R09767, EC 2.7.1.166). Catalysed by 3-deoxy-D-manno-octulosonic acid kinase: J451_04035.
- (9Z)-Hexadec-9-enoyl-KDO2-lipid IV(A) => Palmitoleoyl-myristoyl-KDO2-lipid A. Tetradecanoyl-[acp] + (9Z)-Hexadec-9-enoyl-KDO2-lipid IV(A) <=> Palmitoleoyl-myristoyl-KDO2-lipid A + Acyl-carrier protein (R12197, EC 2.3.1.243). Catalysed by lauroyl-Kdo2-lipid IVA myristoyltransferase: J451_11535.
- Octadecanoyl-[acyl-carrier protein] + H. pylori KDO2-lipid IVA <=> Stearoyl-KDO2-lipid IVA + Acyl-carrier protein (R12193, EC 2.3.1.-). Catalysed by Kdo2-lipid IVA lauroyltransferase/acyltransferase: J451_12065.
- 3-Deoxy-D-manno-octulosonyl-lipid IV(A) + CMP-3-deoxy-D-manno-octulosonate <=> Di[3-deoxy-D-manno-octulosonyl]-lipid IV(A) + CMP (R06285, EC 2.4.99.13). Catalysed by 3-deoxy-D-manno-octulosonic-acid transferase: J451_04130.

Other genes on the map:
- J451_06170: ADP-heptose:LPS heptosyl transferase [K02841; EC 2.4.99.23]
- J451_06175: ADP-heptose:LPS heptosyl transferase [K02843; EC 2.4.99.24]
- J451_10265: hypothetical protein [K02847; EC 2.4.99.26]
- J451_09725: glycosyl transferase
